Starch and sucrose metabolism in Actinomyces georgiae DSM 6843
Subsystem of AGORA 1.03 Actinomyces georgiae DSM 6843, a genome-scale metabolic model of Actinomyces georgiae DSM 6843. It holds 25 reactions and 7 genes.

reaction | equation | compartment | EC | gene rule | PMID
AMY1e: Alpha-Amylase, Extracellular (Strch1 -> Strch2) | 8 H2O + starch, structure 1 (1,6-{7[1,4-Glc], 4[1,4-Glc]}) → 8 D-glucose + starch, structure 2 (1,6-{2[1,4-Glc], [1,4-Glc]}) | extracellular space | - | - | -
O16G2e: Oligo-1, 6-Glucosidase (Strch2 ->Strch3), Extracellular | H2O + starch, structure 2 (1,6-{2[1,4-Glc], [1,4-Glc]}) → D-glucose + Maltose | extracellular space | - | - | -
AMY2e: Alpha-Amylase, Extracellular (Glygn2 -> Glygn4) | glycogen, structure 2 (glycogenin-1,6-{7[1,4-Glc], 4[1,4-Glc]}) + 8 H2O → 8 D-glucose + glycogen, structure 4 (glycogenin-1,6-{2[1,4-Glc], [1,4-Glc]}) | extracellular space | - | - | -
O16G1e: Oligo-1, 6-Glucosidase (Glygn4 -> Glygn5), Extracellular | glycogen, structure 4 (glycogenin-1,6-{2[1,4-Glc], [1,4-Glc]}) + H2O → D-glucose + glycogen, structure 5 (glycogenin-2[1,4-Glc]) | extracellular space | - | - | -
GAMYe: Glucoamylase, Extracellular (Glygn5 -> Malt) | glycogen, structure 5 (glycogenin-2[1,4-Glc]) + H2O → Tyr-194 of apo-glycogenin protein (primer for glycogen synthesis) + Maltose | extracellular space | - | - | -
BGLA: 1,4-beta-D-Glucan glucohydrolase | cellobiose + H2O → 2 D-glucose | cytosol | 3.2.1.21, 3.2.1.74 | g.207006.CDS.275 or g.207006.CDS.121 | -
MADGBG: beta-glucosidase (methyl-alpha-D-glucoside) | H2O + alpha-Methyl-D-glucoside ⇌ D-glucose + methanol | cytosol | - | g.207006.CDS.275 or g.207006.CDS.121 | -
MBDGBG: beta-glucosidase | H2O + beta-Methylglucoside ⇌ D-glucose + methanol | cytosol | - | g.207006.CDS.275 or g.207006.CDS.121 | -
BGLAr: 1,4-beta-D-Glucan glucohydrolase, reversible | cellobiose + H2O ⇌ 2 beta D-glucose | cytosol | - | g.207006.CDS.121 or g.207006.CDS.275 | -
DEXTRINASE: Maltodextrin glucosidase (dextrin) | Dextrin + 5 H2O → 6 D-glucose | cytosol | - | g.207006.CDS.2091 or g.207006.CDS.1940 | -
FFSD: beta-fructofuranosidase | H2O + Sucrose 6-phosphate → D-Fructose + D-Glucose 6-phosphate | cytosol | 3.2.1.26 | - | -
GLCP: glycogen phosphorylase | Glycogen + phosphate → D-Glucose 1-phosphate | cytosol | - | g.207006.CDS.422 | -
ISOMALT: Isomaltose 6-alpha-D-glucanohydrolase | H2O + Isomaltose, Brachiose → 2 D-glucose | cytosol | - | g.207006.CDS.2091 or g.207006.CDS.1940 | -
MALT6PH: maltose-6-phosphate hydrolase | H2O + Maltose 6-phosphate → D-Glucose 6-phosphate + D-glucose | cytosol | - | - | -
TRE6PH: trehalose-6-phosphate hydrolase | H2O + alpha,alpha-Trehalose 6-phosphate → D-Glucose 6-phosphate + D-glucose | cytosol | 3.2.1.122, 3.2.1.93 | g.207006.CDS.1538 | -
AMALT1: Amylomaltase (maltotriose) | Maltose + maltotriose → D-glucose + Maltotetraose | cytosol | 2.4.1.25 | g.207006.CDS.166 | -
AMALT2: Amylomaltase (maltotetraose) | Maltose + Maltotetraose → D-glucose + maltopentaose | cytosol | 2.4.1.25 | g.207006.CDS.166 | -
AMALT3: Amylomaltase (maltopentaose) | Maltose + maltopentaose → D-glucose + Maltohexaose | cytosol | 2.4.1.25 | g.207006.CDS.166 | -
AMALT4: Amylomaltase (maltohexaose) | Maltose + Maltohexaose → D-glucose + maltoheptaose | cytosol | 2.4.1.25 | g.207006.CDS.166 | -
MLTG5: Maltodextrin glucosidase (maltoheptaose) | H2O + maltoheptaose → D-glucose + Maltohexaose | cytosol | 3.2.1.20 | g.207006.CDS.1940 or g.207006.CDS.2091 | -
MLTG4: Maltodextrin glucosidase (maltohexaose) | H2O + Maltohexaose → D-glucose + maltopentaose | cytosol | 3.2.1.20 | g.207006.CDS.1940 or g.207006.CDS.2091 | -
MLTG3: Maltodextrin glucosidase (maltopentaose) | H2O + maltopentaose → D-glucose + Maltotetraose | cytosol | 3.2.1.20, 3.2.1.74 | g.207006.CDS.1940 or g.207006.CDS.2091 | -
MLTG2: Maltodextrin glucosidase (maltotetraose) | H2O + Maltotetraose → D-glucose + maltotriose | cytosol | - | g.207006.CDS.1940 or g.207006.CDS.2091 | -
MLTG1: Maltodextrin Glucosidase (Maltotriose) | H2O + maltotriose → D-glucose + Maltose | cytosol | 3.2.1.20 | g.207006.CDS.1940 or g.207006.CDS.2091 | -
MALT: Alpha-Glucosidase | H2O + Maltose → 2 D-glucose | cytosol | 3.2.1.20 | g.207006.CDS.2091 or g.207006.CDS.1940 | -